Pyruvate metabolism in Lactobacillus johnsonii N6.2
Subsystem of Lactobacillus johnsonii N6.2 (Tjmoutinho/Lactobacillus), a genome-scale metabolic model of Lactobacillus johnsonii N6.2. It holds 7 reactions and 9 genes.
The model file names no subsystems; reactions are grouped by the subsystem or pathway that their identifiers have in BiGG, VMH, KEGG or MetaCyc, so a group may be only a fragment of its pathway.

reaction | equation | compartment | EC | gene rule | PMID
rxn00146_c: (R)-Lactate:ferricytochrome-c 2-oxidoreductase | 2 Cytochrome c3+ + D-Lactate <=> Pyruvate + 2 H+ + 2 Cytochrome c2+ | cytosol | 1.1.2.4 | 1408186_._3_._peg_._49 | -
rxn00152_c: Pyruvate:oxygen 2-oxidoreductase (phosphorylating) | O2 + Phosphate + Pyruvate + H+ => CO2 + H2O2 + Acetylphosphate | cytosol | 1.2.3.3 | 1408186_._3_._peg_._1765 | -
rxn00500_c: (R)-Lactate:NAD+ oxidoreductase | NAD + D-Lactate <=> NADH + Pyruvate + H+ | cytosol | 1.1.1.28 | 1408186_._3_._peg_._49 or 1408186_._3_._peg_._49 | -
rxn00145_c: (S)-Lactate:ferricytochrome-c 2-oxidoreductase | 2 Cytochrome c3+ + L-Lactate <=> Pyruvate + 2 H+ + 2 Cytochrome c2+ | cytosol | 1.1.2.3 | 1408186_._3_._peg_._1461 or 1408186_._3_._peg_._1742 or 1408186_._3_._peg_._279 or 1408186_._3_._peg_._797 | -
rxn00251_c: phosphate:oxaloacetate carboxy-lyase (adding phosphate;phosphoenolpyruvate-forming) | Phosphate + Oxaloacetate + H+ <=> H2O + CO2 + Phosphoenolpyruvate | cytosol | 4.1.1.31 | 1408186_._3_._peg_._870 | -
rxn00162_c: oxaloacetate carboxy-lyase (pyruvate-forming) | Oxaloacetate + H+ => CO2 + Pyruvate | cytosol | 1.1.1.38, 1.1.1.40, 4.1.1.112 | 1408186_._3_._peg_._927 | -
rxn00542_c: (S)-lactate acetaldehyde-lyase (formate-forming) | L-Lactate <=> Formate + Acetaldehyde | cytosol | 4.1.2.36 | 1408186_._3_._peg_._1397 | -